AGORA2 Escherichia coli 2722950: Vitamin A metabolism
Organism: Escherichia coli 2722950
6 reactions and 12 genes.

- Nicotinamide adenine dinucleotide + All-trans-Retinol <-> proton + Nicotinamide adenine dinucleotide - reduced + All-trans-Retinal in the cytosol. Retinol Dehydrogenase (All-Trans) (EC 1.1.1.1, 1.1.1.105), encoded by EC2722950_RS20780 or EC2722950_RS24385 or EC2722950_RS03085 or EC2722950_RS09095 or WP_001058802.1 or EC2722950_RS08020 or WP_000741518.1.
- Water + Nicotinamide adenine dinucleotide + All-trans-Retinal -> 2 proton + Nicotinamide adenine dinucleotide - reduced + all-trans-retinoate in the cytosol. Retinal Dehydrogenase (EC 1.2.1.36), encoded by EC2722950_RS08685.
- All-trans-Retinol <-> 11-cis-retinol in the cytosol. Retinol Isomerase (11-Cis) (EC 5.2.1.7), encoded by WP_001216325.1.
- Palmitoyl-CoA (n-C16:0CoA) + 11-cis-retinol <-> 11-Cis-Retinyl-Palmitate + Coenzyme A in the cytosol. Long-Chain-Alcohol O-Fatty-Acyltransferase (EC 2.3.1.75, 2.3.1.76, 2.3.1.135), encoded by WP_000086722.1 or EC2722950_RS13950 or WP_001665590.1.
- Acyl coenzyme A + All-trans-Retinol <-> Retinyl Ester + Coenzyme A + proton in the cytosol. Acyl-CoA:retinol O-acyltransferase, encoded by WP_000086722.1 or WP_001665590.1 or EC2722950_RS13950.
- 9-cis-Retinal + Water + Nicotinamide adenine dinucleotide <-> 9-cis-retinoate + 2 proton + Nicotinamide adenine dinucleotide - reduced in the cytosol. retinal:NAD+ oxidoreductase, encoded by EC2722950_RS08685.